AGORA2 Enterococcus faecium E1574: Drug metabolism
Organism: Enterococcus faecium E1574
4 reactions and 2 genes.

1. Chloramphenicol Microbiota nitroreduction
   Chloramphenicol + H+ + NADPH <=> H2O + NADP+ + Nitrosochloramphenicol  (cytosol)
   Genes: 1138897.3.2392.peg

2. Clonazepam Microbiota nitroreduction
   Clonazepam + 3 H+ + 3 NADPH <=> 7-Aminoclonazepam + 2 H2O + 3 NADP+  (cytosol)
   Genes: 1138897.3.2392.peg

3. Cytidine Deaminase (Gemcitabine)
   Gemcitabine + H2O + H+ => 2,2-Difluorodeoxyuridine + Ammonium  (cytosol)
   Genes: 1138897.3.1353.peg

4. Nitrazepam Microbiota nitroreduction
   3 H+ + 3 NADPH + Nitrazepam, Benzalin, Neozepam <=> 7-Amino Nitrozepam + 2 H2O + 3 NADP+  (cytosol)
   Genes: 1138897.3.2392.peg

Genes: 1138897.3.2392.peg, 1138897.3.1353.peg